One subsystem of 1236518.6 (emmamglass/ProbioticsAndWomensHealth), a genome-scale metabolic model of Prevotella scopos JCM 17725: 10 reactions and 10 genes.
The model file names no subsystems; reactions are grouped by the subsystem or pathway that their identifiers have in BiGG, VMH, KEGG or MetaCyc, so a group may be only a fragment of its pathway.
Gene identifiers with a prefix, such as pmz:HMPREF0659_A5402, appear to be sequence matches in KEGG and can belong to other species.

- D-Ribulose5-phosphate -> 3-4-dihydroxy-2-butanone4-phosphate + Formate + H+ in the cytosol. 3,4-Dihydroxy-2-butanone 4-phosphate synthase (EC 4.1.99.12), encoded by pmz:HMPREF0659_A5402.
- 4--1-D-Ribitylamino-5-aminouracil + 3-4-dihydroxy-2-butanone4-phosphate -> 2 H2O + Phosphate + H+ + 6-7-Dimethyl-8--1-D-ribityllumazine in the cytosol. 5-amino-6-(D-ribitylamino)uracil butanedionetransferase (EC 2.5.1.78), encoded by pfus:ADJ77_09565.
- 2 6-7-Dimethyl-8--1-D-ribityllumazine + H+ -> Riboflavin + 4--1-D-Ribitylamino-5-aminouracil in the cytosol. 6,7-Dimethyl-8-(1-D-ribityl)lumazine:6,7-dimethyl-8-(1-D-ribityl) (EC 2.5.1.9), encoded by pmz:HMPREF0659_A6707.
- Riboflavin + ATP <-> FMN + ADP in the cytosol. ATP:riboflavin 5'-phosphotransferase (EC 2.7.1.26), encoded by pmz:HMPREF0659_A7207 or sbr:SY1_23010.
- ATP + FMN -> FAD + PPi in the cytosol. ATP:FMN adenylyltransferase (EC 2.7.7.2), encoded by pmz:HMPREF0659_A7207 or sbr:SY1_23010.
- H2O + FMN -> Phosphate + H+ + Riboflavin in the cytosol. Fmn Hydrolase (EC 3.1.3.-, 3.1.3.102, 3.1.3.2), encoded by hhu:AR456_00915 or erm:EYR00_04730.
- 3 H2O + GTP -> 2,5-Diamino-6-(5'-phosphoribosylamino)-4-pyrimidineone + PPi + Formate + 3 H+ in the cytosol. GTP 7,8-8,9-dihydrolase (diphosphate-forming) (EC 3.5.4.25), encoded by pmz:HMPREF0659_A5402.
- H2O + H+ + 2,5-Diamino-6-(5'-phosphoribosylamino)-4-pyrimidineone -> 5-Amino-6--5-phosphoribosylaminouracil + NH3 in the cytosol. 2,5-Diamino-6-hydroxy-4-(5-phosphoribosylamino)-pyrimidine 2-aminohydrolase (EC 3.5.4.26), encoded by pmz:HMPREF0659_A6294.
- NADP + 5-Amino-6--5-phosphoribitylaminouracil <-> NADPH + H+ + 5-Amino-6--5-phosphoribosylaminouracil in the cytosol. 5-Amino-6-(5-Phosphoribitylamino)Uracil:Nadp+ 1'-Oxidoreductase (EC 1.1.1.193), encoded by pmz:HMPREF0659_A6294.
- 5-Amino-6--5-phosphoribitylaminouracil + H2O -> 4--1-D-Ribitylamino-5-aminouracil + Phosphate in the cytosol. 5-amino-6-(5-phosphoribitylamino)uracil phosphatase (EC 3.1.3.-, 3.1.3.104), encoded by hhu:AR456_00915 or lpak:GDS87_03685 or psab:PSAB_19770 or erm:EYR00_04730.

Subsystem: Riboflavin metabolism